halo_metacyc_kegg (Halo-GEM): L-arginine biosynthesis II (acetyl cycle)
Organism: an organism that the file does not name
9 reactions and 13 genes.

1. acetylornithine aminotransferase;N-acetylornithine aminotransferase;acetylornithine transaminase (ACETYLORNTRANSAM-RXN), EC 2.6.1.11
   2-oxoglutarate + N-acetyl-L-ornithine <=> N-acetyl-L-glutamate 5-semialdehyde + L-glutamate  (system)
   Genes: TD01GL002787 or TD01GL003369 or TD01GL003508

2. N-acetylglutamylphosphate reductase;N-acetyl-gamma-glutamyl-phosphate reductase (N-ACETYLGLUTPREDUCT-RXN), EC 1.2.1.38
   N-acetyl-L-glutamate 5-semialdehyde + NADP+ + phosphate <=> N-acetylglutamyl-phosphate + NADPH + H+  (system)
   Genes: TD01GL003795

3. acetylglutamate kinase (ACETYLGLUTKIN-RXN), EC 2.7.2.8
   N-acetyl-L-glutamate + ATP <=> ADP + N-acetylglutamyl-phosphate  (system)
   Genes: TD01GL000503

4. acetylglutamate synthase;N-acetylglutamate synthase;L-glutamate N-acetyltransferase (N-ACETYLTRANSFER-RXN), EC 2.3.1.1
   acetyl-CoA + L-glutamate <=> N-acetyl-L-glutamate + CoA + H+  (system)
   Genes: TD01GL000771 or TD01GL002291

5. ornithine acetyltransferase;acetylornithine acetyltransferase (GLUTAMATE-N-ACETYLTRANSFERASE-RXN), EC 2.3.1.35
   L-glutamate + N-acetyl-L-ornithine => N-acetyl-L-glutamate + L-ornithine  (system)
   Genes: TD01GL002291

6. ornithine carbamoyltransferase;L-ornithine carbamoyltransferase;ornithine carbamoyltransferase, catabolic (ORNCARBAMTRANSFER-RXN), EC 2.1.3.3
   carbamoyl phosphate + L-ornithine <=> L-citrulline + H+ + phosphate  (system)
   Genes: TD01GL001264

7. arginosuccinate synthetase;argininosuccinate synthase (ARGSUCCINSYN-RXN), EC 6.3.4.5
   ATP + L-aspartate + L-citrulline => AMP + L-arginino-succinate + diphosphate + H+  (system)
   Genes: TD01GL002036

8. argininosuccinase;argininosuccinate lyase (ARGSUCCINLYA-RXN), EC 4.3.2.1
   L-arginino-succinate <=> L-arginine + fumarate  (system)
   Genes: TD01GL003705

9. carbamoyl-phosphate synthetase;glutamine-dependent carbamoyl-phosphate synthase;carbamoyl-phosphate synthase (glutamine-hydrolysing);carbamoyl phosphate synthase;carbamoyl phosphate synthetase (CARBPSYN-RXN), EC 6.3.5.5
   2 ATP + L-glutamine + hydrogencarbonate + H2O => 2 ADP + carbamoyl phosphate + L-glutamate + 2 H+ + phosphate  (system)
   Genes: TD01GL000039 or TD01GL000350 or TD01GL000351

Genes: TD01GL002036, TD01GL002787, TD01GL003369, TD01GL003508, TD01GL003705, TD01GL000771, TD01GL002291, TD01GL001264, TD01GL000503, TD01GL000039, TD01GL000350, TD01GL000351, TD01GL003795